AGORA2 Escherichia coli O104 H4 str LB226692: genome-scale metabolic model of Escherichia coli O104 H4 str LB226692 (version 2.01)
AGORA2 reconstructs the metabolism of human-associated microbes: drafts from KBase/ModelSEED refined with the DEMETER pipeline (Heinken et al. 2023, PMID 36658342).

The model has 3199 reactions, 2606 metabolites and 953 genes. Metabolites by compartment: cytosol 1498, extracellular space 554, periplasm 554.

Subsystems (reactions, genes):
- Transport, periplasmatic: 1146, 0
- Exchange/demand reaction: 575, 105
- Glycerophospholipid metabolism: 190, 33
- Drug metabolism: 185, 4
- Fatty acid synthesis: 127, 8
- Nucleotide interconversion: 77, 49
- Reactions with no subsystem: 38, 13
- Cell wall biosynthesis: 36, 22
- Arginine and proline metabolism: 35, 30
- Glycolysis/gluconeogenesis: 35, 47
- Lipopolysaccharide biosynthesis: 30, 22
- Valine, leucine, and isoleucine metabolism: 29, 28
- Pentose phosphate pathway: 29, 26
- Ubiquinone and other terpenoid-quinone biosynthesis: 28, 17
- Phenylalanine metabolism: 26, 28
- Citric acid cycle: 25, 40
- Pyruvate metabolism: 25, 41
- Folate metabolism: 24, 22
- Pyrimidine synthesis: 23, 17
- Glycine, serine, alanine, and threonine metabolism: 21, 28
- Methionine and cysteine metabolism: 20, 24
- Vitamin B12 metabolism: 20, 11
- Starch and sucrose metabolism: 20, 17
- Peptide metabolism: 18, 8
- NAD metabolism: 18, 16
- Fructose and mannose metabolism: 18, 16
- Glyoxylate and dicarboxylate metabolism: 18, 29
- Biotin metabolism: 17, 10
- Pentose and glucuronate interconversions: 16, 15
- Terpenoid backbone biosynthesis: 16, 9
- Lysine metabolism: 15, 13
- Purine catabolism: 15, 17
- Aminosugar metabolism: 15, 17
- Vitamin B6 metabolism: 14, 13
- Thiamine metabolism: 14, 14
- Vitamin B2 metabolism: 14, 14
- Purine synthesis: 13, 12
- Histidine metabolism: 13, 11
- CoA synthesis: 12, 10
- Pyrimidine catabolism: 12, 7
- Propanoate metabolism: 11, 15
- Glutamate metabolism: 11, 19
- Tryptophan metabolism: 11, 12
- Galactose metabolism: 11, 12
- Fatty acid oxidation: 10, 7
- Alanine and aspartate metabolism: 10, 14
- Butanoate metabolism: 9, 8
- Heme synthesis: 9, 8
- Glutathione metabolism: 8, 15
- Sulfur metabolism: 8, 10
- Urea cycle: 7, 11
- Ascorbate and aldarate metabolism: 6, 4
- Tyrosine metabolism: 6, 9
- Nitrogen metabolism: 6, 3
- Unassigned: 5, 3
- Beta-alanine metabolism: 4, 4
- Nucleotide salvage pathway: 4, 4
- Others: 4, 4
- Cholesterol metabolism: 4, 3
- Bile acid metabolism: 3, 0
- Tetrahydrobiopterin metabolism: 3, 2
- Plant polysaccharide degradation: 3, 1
- Inositol phosphate metabolism: 3, 1
- ROS detoxification: 3, 6
- Aminobenzoate degradation: 2, 2
- Biosynthesis of siderophore group nonribosomal peptides: 2, 2
- Nucleotide sugar metabolism: 2, 3
- tRNA Charging: 2, 2
- Carbon fixation pathways in prokaryotes: 1, 2
- Benzoate degradation: 1, 0
- Transport, extracellular: 1, 0
- Heparan sulfate degradation: 1, 1
- Miscellaneous: 1, 2
- Squalene and cholesterol synthesis: 1, 2
- Oxidative phosphorylation: 1, 1
- Lipoate metabolism: 1, 2
- Selenoamino acid metabolism: 1, 1
- Naphthalene degradation: 1, 1